Tropane, piperidine and pyridine alkaloid biosynthesis in Escherichia coli (strain UTI89 / UPEC)
Subsystem of Path2Models BMID000000141092, a genome-scale metabolic model of Escherichia coli (strain UTI89 / UPEC). It holds 5 reactions and 9 genes.
The model assigns no subsystems; reactions are grouped by the KEGG pathway of their KEGG reaction, so a group may be only a fragment of its pathway. Arrows are two-way because the pipeline did not curate directions.

- H(+) + L-lysinium(1+) <=> CO(2) + cadaverine in the intracellular. L-lysine carboxy-lyase (cadaverine-forming) (EC 4.1.1.18), encoded by UTI89_C0201 or UTI89_C4728 or MetaCyc_GHPQ_4681_MONOMER. KEGG R00462.
- 2-oxoglutarate + L-phenylalanine <=> keto-phenylpyruvate + L-glutamate in the intracellular. L-Phenylalanine:2-oxoglutarate aminotransferase (EC 2.6.1.1, 2.6.1.24, 2.6.1.42, 2.6.1.5, 2.6.1.57, 2.6.1.58, 2.6.1.60, 2.6.1.7, 2.6.1.9), encoded by UTI89_C4629 or UTI89_C2294 or UTI89_C1000 or MetaCyc_GHPQ_992_MONOMER or MetaCyc_GHPQ_4582_MONOMER or MetaCyc_GHPQ_2693_MONOMER. KEGG R00694.
- pyruvate + L-phenylalanine <=> keto-phenylpyruvate + L-alanine zwitterion in the intracellular. L-phenylalanine:pyruvate aminotransferase (EC 2.6.1.58), encoded by UTI89_C1000 or UTI89_C2294 or UTI89_C4629. KEGG R00692.
- H2O + L-lysinium(1+) + NAD(+) <=> H(+) + NADH(2-) + NH4(+) + allysine zwitterion in the intracellular. L-Lysine:NAD+ 6-oxidoreductase (deaminating) (EC 1.4.1.18), no gene assigned. KEGG R00446.
- H(+) + H2O + L-1-piperideine-6-carboxylate <=> allysine zwitterion in the intracellular. (S)-2-Amino-6-oxohexanoate hydro-lyase (spontaneous) (EC 1.4.1.18), no gene assigned. KEGG R02317.